Transport, Outer Membrane Porin in Escherichia coli (genome 562.15193) (part 1 of 2)
Subsystem of BiGGr 562_15193, a genome-scale metabolic model of Escherichia coli (genome 562.15193). It holds 275 reactions and 7 genes.

1. meso-2,6-Diaminoheptanedioate transport via diffusion (extracellular to periplasm)
   meso-2,6-diaminopimelic acid dizwitterion [extracellular space] <-> meso-2,6-diaminopimelic acid dizwitterion [periplasm]
   Genes: EGCKKBID_03829 or EGCKKBID_04536 or EGCKKBID_00377 or EGCKKBID_01214

2. 3-hydroxycinnamic acid transport via diffusion (extracellular to periplasm)
   trans-3-coumarate [extracellular space] <-> trans-3-coumarate [periplasm]
   Genes: EGCKKBID_03829 or EGCKKBID_04536 or EGCKKBID_00377 or EGCKKBID_01214

3. 3-(3-hydroxyphenyl)propionate transport via diffusion (extracellular to periplasm)
   3-(3-hydroxyphenyl)propanoate [extracellular space] <-> 3-(3-hydroxyphenyl)propanoate [periplasm]
   Genes: EGCKKBID_04536 or EGCKKBID_00377 or EGCKKBID_01214 or EGCKKBID_03829

4. Acetate transport via diffusion (extracellular to periplasm)
   acetate [extracellular space] <-> acetate [periplasm]
   Genes: EGCKKBID_03829 or EGCKKBID_04536 or EGCKKBID_00377 or EGCKKBID_01214

5. acetaldehyde transport via diffusion (extracellular to periplasm)
   acetaldehyde [extracellular space] <-> acetaldehyde [periplasm]
   Genes: EGCKKBID_03829 or EGCKKBID_04536 or EGCKKBID_00377 or EGCKKBID_01214

6. N-acetyl-D-mannosamine transport via diffusion (extracellular to periplasm)
   N-acetyl-D-mannosamine [extracellular space] <-> N-acetyl-D-mannosamine [periplasm]
   Genes: EGCKKBID_01214 or EGCKKBID_03829 or EGCKKBID_04536 or EGCKKBID_00377

7. N-acetylmuramate transport via diffusion (extracellular to periplasm)
   N-Acetylmuramate [extracellular space] -> N-Acetylmuramate [periplasm]
   Genes: EGCKKBID_03829 or EGCKKBID_04536 or EGCKKBID_00377 or EGCKKBID_01214

8. L-glutamate transport via diffusion (extracellular to periplasm)
   L-glutamate(1-) [extracellular space] <-> L-glutamate(1-) [periplasm]
   Genes: EGCKKBID_03829 or EGCKKBID_04536 or EGCKKBID_00377 or EGCKKBID_01214

9. Glycine transport via diffusion (extracellular to periplasm)
   glycine [extracellular space] <-> glycine [periplasm]
   Genes: EGCKKBID_03829 or EGCKKBID_04536 or EGCKKBID_00377 or EGCKKBID_01214

10. Glyceraldehyde transport via diffusion (extracellular to periplasm)
   D-glyceraldehyde [extracellular space] <-> D-glyceraldehyde [periplasm]
   Genes: EGCKKBID_03829 or EGCKKBID_04536 or EGCKKBID_00377 or EGCKKBID_01214

11. Glycine betaine transport via diffusion (extracellular to periplasm)
   glycine betaine [extracellular space] <-> glycine betaine [periplasm]
   Genes: EGCKKBID_03829 or EGCKKBID_04536 or EGCKKBID_00377 or EGCKKBID_01214

12. glycerol transport via diffusion (extracellular to periplasm)
   glycerol [extracellular space] <-> glycerol [periplasm]
   Genes: EGCKKBID_03829 or EGCKKBID_04536 or EGCKKBID_00377 or EGCKKBID_01214

13. Glycerol-3-phosphate transport via diffusion (extracellular to periplasm)
   sn-glycerol 3-phosphate(2-) [extracellular space] <-> sn-glycerol 3-phosphate(2-) [periplasm]
   Genes: EGCKKBID_03829 or EGCKKBID_04536 or EGCKKBID_00377 or EGCKKBID_01214

14. glycolate transport via diffusion (extracellular to periplasm)
   glycolate [extracellular space] <-> glycolate [periplasm]
   Genes: EGCKKBID_03829 or EGCKKBID_04536 or EGCKKBID_00377 or EGCKKBID_01214

15. GTP transport via diffusion (extracellular to periplasm)
   GTP(4-) [extracellular space] <-> GTP(4-) [periplasm]
   Genes: EGCKKBID_00377 or EGCKKBID_01214 or EGCKKBID_03829 or EGCKKBID_04536

16. proton transport via diffusion (extracellular to periplasm)
   hydron [extracellular space] <-> hydron [periplasm]
   Genes: EGCKKBID_03829 or EGCKKBID_04536 or EGCKKBID_00377 or EGCKKBID_01214

17. hydrogen transport via diffusion (extracellular to periplasm)
   dihydrogen [extracellular space] <-> dihydrogen [periplasm]
   Genes: EGCKKBID_03829 or EGCKKBID_04536 or EGCKKBID_00377 or EGCKKBID_01214

18. H2O transport via diffusion (extracellular to periplasm)
   H2O [extracellular space] <-> H2O [periplasm]
   Genes: EGCKKBID_00348 or EGCKKBID_04557 or EGCKKBID_01214 or EGCKKBID_03829 or EGCKKBID_00377 or EGCKKBID_04536

19. 1,5-Diaminopentane transport via diffusion (extracellular to periplasm)
   cadaverine(2+) [extracellular space] <-> cadaverine(2+) [periplasm]
   Genes: EGCKKBID_03829 or EGCKKBID_04536 or EGCKKBID_00377 or EGCKKBID_01214

20. (S)-Propane-1,2-diol transport via diffusion (extracellular to periplasm)
   (S)-propane-1,2-diol [extracellular space] <-> (S)-propane-1,2-diol [periplasm]
   Genes: EGCKKBID_03829 or EGCKKBID_04536 or EGCKKBID_00377 or EGCKKBID_01214

21. 2-dehydro-3-deoxy-D-gluconate transport via diffusion (extracellular to periplasm)
   2-dehydro-3-deoxy-D-gluconate [extracellular space] <-> 2-dehydro-3-deoxy-D-gluconate [periplasm]
   Genes: EGCKKBID_03829 or EGCKKBID_04536 or EGCKKBID_00377 or EGCKKBID_01214

22. D-galacturonate transport via diffusion (extracellular to periplasm)
   aldehydo-D-galacturonate [extracellular space] <-> aldehydo-D-galacturonate [periplasm]
   Genes: EGCKKBID_03829 or EGCKKBID_04536 or EGCKKBID_00377 or EGCKKBID_01214

23. D-galactose transport via diffusion (extracellular to periplasm)
   alpha-D-galactose [extracellular space] <-> alpha-D-galactose [periplasm]
   Genes: EGCKKBID_03829 or EGCKKBID_04536 or EGCKKBID_00377 or EGCKKBID_01214

24. D-galactarte transport via diffusion (extracellular to periplasm)
   galactarate(2-) [extracellular space] <-> galactarate(2-) [periplasm]
   Genes: EGCKKBID_03829 or EGCKKBID_04536 or EGCKKBID_00377 or EGCKKBID_01214

25. D-galactonate transport via diffusion (extracellular to periplasm)
   D-galactonate [extracellular space] <-> D-galactonate [periplasm]
   Genes: EGCKKBID_03829 or EGCKKBID_04536 or EGCKKBID_00377 or EGCKKBID_01214

26. Galactitol transport via diffusion (extracellular to periplasm)
   galactitol [extracellular space] <-> galactitol [periplasm]
   Genes: EGCKKBID_03829 or EGCKKBID_04536 or EGCKKBID_00377 or EGCKKBID_01214

27. D-glucosamine transport via diffusion (extracellular to periplasm)
   2-ammonio-2-deoxy-D-glucopyranose [extracellular space] <-> 2-ammonio-2-deoxy-D-glucopyranose [periplasm]
   Genes: EGCKKBID_03829 or EGCKKBID_04536 or EGCKKBID_00377 or EGCKKBID_01214

28. gamma-butyrobetaine transport via diffusion (extracellular to periplasm)
   4-(trimethylammonio)butanoate [extracellular space] <-> 4-(trimethylammonio)butanoate [periplasm]
   Genes: EGCKKBID_03829 or EGCKKBID_04536 or EGCKKBID_00377 or EGCKKBID_01214

29. Indole transport via diffusion (extracellular to periplasm)
   3H-indole [extracellular space] <-> 3H-indole [periplasm]
   Genes: EGCKKBID_03829 or EGCKKBID_04536 or EGCKKBID_00377 or EGCKKBID_01214

30. L-lactate transport via diffusion (extracellular to periplasm)
   (S)-lactate [extracellular space] <-> (S)-lactate [periplasm]
   Genes: EGCKKBID_04536 or EGCKKBID_00377 or EGCKKBID_01214 or EGCKKBID_03829

31. L-histidine transport via diffusion (extracellular to periplasm)
   L-histidine zwitterion [extracellular space] <-> L-histidine zwitterion [periplasm]
   Genes: EGCKKBID_03829 or EGCKKBID_04536 or EGCKKBID_00377 or EGCKKBID_01214

32. Hexanoate transport via diffusion (extracellular to periplasm)
   hexanoate [extracellular space] <-> hexanoate [periplasm]
   Genes: EGCKKBID_03829 or EGCKKBID_04536 or EGCKKBID_00377 or EGCKKBID_01214

33. Hypoxanthine transport via diffusion (extracellular to periplasm)
   hypoxanthine [extracellular space] <-> hypoxanthine [periplasm]
   Genes: EGCKKBID_01214 or EGCKKBID_03829 or EGCKKBID_04536 or EGCKKBID_00377

34. L-idonate transport via diffusion (extracellular to periplasm)
   L-idonate [extracellular space] <-> L-idonate [periplasm]
   Genes: EGCKKBID_03829 or EGCKKBID_04536 or EGCKKBID_00377 or EGCKKBID_01214

35. L-isoleucine transport via diffusion (extracellular to periplasm)
   L-isoleucine zwitterion [extracellular space] <-> L-isoleucine zwitterion [periplasm]
   Genes: EGCKKBID_03829 or EGCKKBID_04536 or EGCKKBID_00377 or EGCKKBID_01214

36. inositol transport via diffusion (extracellular to periplasm)
   myo-inositol [extracellular space] <-> myo-inositol [periplasm]
   Genes: EGCKKBID_03829 or EGCKKBID_04536 or EGCKKBID_00377 or EGCKKBID_01214

37. potassium transport via diffusion (extracellular to periplasm)
   potassium(1+) [extracellular space] <-> potassium(1+) [periplasm]
   Genes: EGCKKBID_03829 or EGCKKBID_04536 or EGCKKBID_00377 or EGCKKBID_01214

38. D-glucarate transport via diffusion (extracellular to periplasm)
   D-glucarate(2-) [extracellular space] <-> D-glucarate(2-) [periplasm]
   Genes: EGCKKBID_03829 or EGCKKBID_04536 or EGCKKBID_00377 or EGCKKBID_01214

39. D-gluconate transport via diffusion (extracellular to periplasm)
   D-gluconate [extracellular space] <-> D-gluconate [periplasm]
   Genes: EGCKKBID_03829 or EGCKKBID_04536 or EGCKKBID_00377 or EGCKKBID_01214

40. D-glucuronat transport via diffusion (extracellular to periplasm)
   D-glucopyranuronate [extracellular space] <-> D-glucopyranuronate [periplasm]
   Genes: EGCKKBID_03829 or EGCKKBID_04536 or EGCKKBID_00377 or EGCKKBID_01214

41. L-glutamine transport via diffusion (extracellular to periplasm)
   L-glutamine [extracellular space] <-> L-glutamine [periplasm]
   Genes: EGCKKBID_04536 or EGCKKBID_00377 or EGCKKBID_01214 or EGCKKBID_03829

42. oxygen transport via diffusion (extracellular to periplasm)
   dioxygen [extracellular space] <-> dioxygen [periplasm]
   Genes: EGCKKBID_03829 or EGCKKBID_04536 or EGCKKBID_00377 or EGCKKBID_01214

43. Octanoate transport via diffusion (extracellular to periplasm)
   octanoate [extracellular space] <-> octanoate [periplasm]
   Genes: EGCKKBID_03829 or EGCKKBID_04536 or EGCKKBID_00377 or EGCKKBID_01214

44. D-lactate transport via diffusion (extracellular to periplasm)
   (R)-lactate [extracellular space] <-> (R)-lactate [periplasm]
   Genes: EGCKKBID_03829 or EGCKKBID_04536 or EGCKKBID_00377 or EGCKKBID_01214

45. ornithine transport via diffusion (extracellular to periplasm)
   L-ornithinium(1+) [extracellular space] <-> L-ornithinium(1+) [periplasm]
   Genes: EGCKKBID_03829 or EGCKKBID_04536 or EGCKKBID_00377 or EGCKKBID_01214

46. fructoselysine transporter via diffusion (extracellular)
   fructosyllysine(1+) [extracellular space] <-> fructosyllysine(1+) [periplasm]
   Genes: EGCKKBID_03829 or EGCKKBID_04536 or EGCKKBID_00377 or EGCKKBID_01214

47. L-aspartate transport via diffusion (extracellular to periplasm)
   L-aspartate(1-) [extracellular space] <-> L-aspartate(1-) [periplasm]
   Genes: EGCKKBID_03829 or EGCKKBID_04536 or EGCKKBID_00377 or EGCKKBID_01214

48. L-phenylalanine transport via diffusion (extracellular to periplasm)
   L-phenylalanine zwitterion [extracellular space] <-> L-phenylalanine zwitterion [periplasm]
   Genes: EGCKKBID_03829 or EGCKKBID_04536 or EGCKKBID_00377 or EGCKKBID_01214

49. phosphate transport via diffusion (extracellular to periplasm)
   phosphate [extracellular space] <-> phosphate [periplasm]
   Genes: EGCKKBID_03829 or EGCKKBID_04536 or EGCKKBID_00377 or EGCKKBID_01214

50. L-rhamnose transport via diffusion (extracellular to periplasm)
   L-rhamnopyranose [extracellular space] <-> L-rhamnopyranose [periplasm]
   Genes: EGCKKBID_03829 or EGCKKBID_01214 or EGCKKBID_04536 or EGCKKBID_00377

51. Lactose transport via diffusion (extracellular to periplasm)
   lactose [extracellular space] <-> lactose [periplasm]
   Genes: EGCKKBID_03829 or EGCKKBID_04536 or EGCKKBID_00377 or EGCKKBID_01214

52. L-leucine transport via diffusion (extracellular to periplasm)
   L-leucine zwitterion [extracellular space] <-> L-leucine zwitterion [periplasm]
   Genes: EGCKKBID_03829 or EGCKKBID_04536 or EGCKKBID_00377 or EGCKKBID_01214

53. L-lysine transport via diffusion (extracellular to periplasm)
   L-lysinium(1+) [extracellular space] <-> L-lysinium(1+) [periplasm]
   Genes: EGCKKBID_03829 or EGCKKBID_04536 or EGCKKBID_00377 or EGCKKBID_01214

54. L-Lyxose transport via diffusion (extracellular to periplasm)
   L-lyxopyranose [extracellular space] <-> L-lyxopyranose [periplasm]
   Genes: EGCKKBID_03829 or EGCKKBID_04536 or EGCKKBID_00377 or EGCKKBID_01214

55. D-mannose transport via diffusion (extracellular to periplasm)
   D-mannopyranose [extracellular space] <-> D-mannopyranose [periplasm]
   Genes: EGCKKBID_03829 or EGCKKBID_04536 or EGCKKBID_00377 or EGCKKBID_01214

56. Mannose 6-phosphate transport via diffusion (extracellular to periplasm)
   alpha-D-mannose 6-phosphate(2-) [extracellular space] <-> alpha-D-mannose 6-phosphate(2-) [periplasm]
   Genes: EGCKKBID_01214 or EGCKKBID_03829 or EGCKKBID_04536 or EGCKKBID_00377

57. melibiose transport via diffusion (extracellular to periplasm)
   melibiose [extracellular space] <-> melibiose [periplasm]
   Genes: EGCKKBID_03829 or EGCKKBID_04536 or EGCKKBID_00377 or EGCKKBID_01214

58. Dimethyl sulfoxide transport via diffusion (extracellular to periplasm)
   dimethyl sulfoxide [extracellular space] <-> dimethyl sulfoxide [periplasm]
   Genes: EGCKKBID_03829 or EGCKKBID_04536 or EGCKKBID_00377 or EGCKKBID_01214

59. D-fructose transport via diffusion (extracellular to periplasm)
   beta-D-fructofuranose [extracellular space] <-> beta-D-fructofuranose [periplasm]
   Genes: EGCKKBID_03829 or EGCKKBID_04536 or EGCKKBID_00377 or EGCKKBID_01214

60. L-fucose transport via diffusion (extracellular to periplasm)
   alpha-L-fucose [extracellular space] <-> alpha-L-fucose [periplasm]
   Genes: EGCKKBID_03829 or EGCKKBID_04536 or EGCKKBID_00377 or EGCKKBID_01214

61. Fumarate transport via diffusion (extracellular to periplasm)
   fumarate(2-) [extracellular space] <-> fumarate(2-) [periplasm]
   Genes: EGCKKBID_03829 or EGCKKBID_04536 or EGCKKBID_00377 or EGCKKBID_01214

62. iron (II) transport via diffusion (extracellular to periplasm)
   iron(2+) [extracellular space] <-> iron(2+) [periplasm]
   Genes: EGCKKBID_00377 or EGCKKBID_01214 or EGCKKBID_03829 or EGCKKBID_04536

63. NMN transport via diffusion (extracellular to periplasm)
   NMN(-) [extracellular space] <-> NMN(-) [periplasm]
   Genes: EGCKKBID_03829 or EGCKKBID_04536 or EGCKKBID_00377 or EGCKKBID_01214

64. nitrite transport via diffusion (extracellular to periplasm)
   nitrite [extracellular space] <-> nitrite [periplasm]
   Genes: EGCKKBID_03829 or EGCKKBID_04536 or EGCKKBID_00377 or EGCKKBID_01214

65. 23cAMP transport via diffusion (extracellular to periplasm)
   2',3'-cyclic AMP(1-) [extracellular space] <-> 2',3'-cyclic AMP(1-) [periplasm]
   Genes: EGCKKBID_03829 or EGCKKBID_04536 or EGCKKBID_00377 or EGCKKBID_01214

66. 23cCMP transport via diffusion (extracellular to periplasm)
   2',3'-cyclic CMP(1-) [extracellular space] <-> 2',3'-cyclic CMP(1-) [periplasm]
   Genes: EGCKKBID_03829 or EGCKKBID_04536 or EGCKKBID_00377 or EGCKKBID_01214

67. 23cUMP transport via diffusion (extracellular to periplasm)
   2',3'-cyclic UMP(1-) [extracellular space] <-> 2',3'-cyclic UMP(1-) [periplasm]
   Genes: EGCKKBID_03829 or EGCKKBID_04536 or EGCKKBID_00377 or EGCKKBID_01214

68. 23cGMP transport via diffusion (extracellular to periplasm)
   2',3'-cyclic GMP(1-) [extracellular space] <-> 2',3'-cyclic GMP(1-) [periplasm]
   Genes: EGCKKBID_03829 or EGCKKBID_04536 or EGCKKBID_00377 or EGCKKBID_01214

69. 3AMP transport via diffusion (extracellular to periplasm)
   3'-AMP(2-) [extracellular space] <-> 3'-AMP(2-) [periplasm]
   Genes: EGCKKBID_03829 or EGCKKBID_04536 or EGCKKBID_00377 or EGCKKBID_01214

70. 3CMP transport via diffusion (extracellular to periplasm)
   3'-CMP(2-) [extracellular space] <-> 3'-CMP(2-) [periplasm]
   Genes: EGCKKBID_03829 or EGCKKBID_04536 or EGCKKBID_00377 or EGCKKBID_01214

71. GDP transport via diffusion (extracellular to periplasm)
   GDP(3-) [extracellular space] <-> GDP(3-) [periplasm]
   Genes: EGCKKBID_04536 or EGCKKBID_00377 or EGCKKBID_01214 or EGCKKBID_03829

72. Trimethylamine transport via diffusion (extracellular to periplasm)
   trimethylammonium [extracellular space] <-> trimethylammonium [periplasm]
   Genes: EGCKKBID_03829 or EGCKKBID_04536 or EGCKKBID_00377 or EGCKKBID_01214

73. Trimethylamine N-oxide transport via diffusion (extracellular to periplasm)
   trimethylamine N-oxide [extracellular space] <-> trimethylamine N-oxide [periplasm]
   Genes: EGCKKBID_03829 or EGCKKBID_04536 or EGCKKBID_00377 or EGCKKBID_01214

74. trehalose transport via diffusion (extracellular to periplasm)
   alpha,alpha-trehalose [extracellular space] <-> alpha,alpha-trehalose [periplasm]
   Genes: EGCKKBID_03829 or EGCKKBID_04536 or EGCKKBID_00377 or EGCKKBID_01214

75. L-tryptophan transport via diffusion (extracellular to periplasm)
   L-tryptophan zwitterion [extracellular space] <-> L-tryptophan zwitterion [periplasm]
   Genes: EGCKKBID_03829 or EGCKKBID_04536 or EGCKKBID_00377 or EGCKKBID_01214

76. Pantothenate transport via diffusion (extracellular to periplasm)
   (R)-pantothenate [extracellular space] <-> (R)-pantothenate [periplasm]
   Genes: EGCKKBID_03829 or EGCKKBID_04536 or EGCKKBID_00377 or EGCKKBID_01214

77. Thiosulfate transport via diffusion (extracellular to periplasm)
   Thiosulfate [extracellular space] <-> Thiosulfate [periplasm]
   Genes: EGCKKBID_03829 or EGCKKBID_04536 or EGCKKBID_00377 or EGCKKBID_01214

78. L-tyrosine transport via diffusion (extracellular to periplasm)
   L-tyrosine [extracellular space] <-> L-tyrosine [periplasm]
   Genes: EGCKKBID_03829 or EGCKKBID_04536 or EGCKKBID_00377 or EGCKKBID_01214

79. uracil transport via diffusion (extracellular to periplasm)
   uracil [extracellular space] <-> uracil [periplasm]
   Genes: EGCKKBID_03829 or EGCKKBID_04536 or EGCKKBID_00377 or EGCKKBID_01214

80. Urea transport via diffusion (extracellular to periplasm)
   carbamimidic acid [extracellular space] <-> carbamimidic acid [periplasm]
   Genes: EGCKKBID_03829 or EGCKKBID_04536 or EGCKKBID_00377 or EGCKKBID_01214

81. ethanesulfonate transport via diffusion (extracellular to periplasm)
   ethanesulfonate [extracellular space] <-> ethanesulfonate [periplasm]
   Genes: EGCKKBID_03829 or EGCKKBID_04536 or EGCKKBID_00377 or EGCKKBID_01214

82. butanesulfonate transport via diffusion (extracellular to periplasm)
   butane-1-sulfonate [extracellular space] <-> butane-1-sulfonate [periplasm]
   Genes: EGCKKBID_03829 or EGCKKBID_04536 or EGCKKBID_00377 or EGCKKBID_01214

83. lipoate transport via diffusion (extracellular to periplasm)
   (R)-lipoic acid [extracellular space] <-> (R)-lipoic acid [periplasm]
   Genes: EGCKKBID_00377 or EGCKKBID_01214 or EGCKKBID_04536 or EGCKKBID_03829

84. L-valine transport via diffusion (extracellular to periplasm)
   L-valine zwitterion [extracellular space] <-> L-valine zwitterion [periplasm]
   Genes: EGCKKBID_03829 or EGCKKBID_04536 or EGCKKBID_00377 or EGCKKBID_01214

85. xanthine transport via diffusion (extracellular to periplasm)
   7H-xanthine [extracellular space] <-> 7H-xanthine [periplasm]
   Genes: EGCKKBID_03829 or EGCKKBID_04536 or EGCKKBID_00377 or EGCKKBID_01214

86. D-xylose transport via diffusion (extracellular to periplasm)
   D-xylopyranose [extracellular space] <-> D-xylopyranose [periplasm]
   Genes: EGCKKBID_03829 or EGCKKBID_04536 or EGCKKBID_00377 or EGCKKBID_01214

87. 3-phenylpropionate transport via diffusion (extracellular to periplasm)
   3-phenylpropionate [extracellular space] <-> 3-phenylpropionate [periplasm]
   Genes: EGCKKBID_03829 or EGCKKBID_04536 or EGCKKBID_00377 or EGCKKBID_01214

88. 4-aminobutyrate transport via diffusion (extracellular to periplasm)
   gamma-aminobutyric acid [extracellular space] <-> gamma-aminobutyric acid [periplasm]
   Genes: EGCKKBID_03829 or EGCKKBID_04536 or EGCKKBID_00377 or EGCKKBID_01214

89. Phosphonate transport via diffusion (extracellular to periplasm)
   hydrogenphosphite [extracellular space] <-> hydrogenphosphite [periplasm]
   Genes: EGCKKBID_03829 or EGCKKBID_04536 or EGCKKBID_00377 or EGCKKBID_01214

90. beta D-galactose transport via diffusion (extracellular to periplasm)
   beta-D-galactose [extracellular space] <-> beta-D-galactose [periplasm]
   Genes: EGCKKBID_01214 or EGCKKBID_03829 or EGCKKBID_04536 or EGCKKBID_00377

91. putrescine transport via diffusion (extracellular to periplasm)
   1,4-butanediammonium [extracellular space] <-> 1,4-butanediammonium [periplasm]
   Genes: EGCKKBID_03829 or EGCKKBID_04536 or EGCKKBID_00377 or EGCKKBID_01214

92. pyruvate transport via diffusion (extracellular to periplasm)
   pyruvate [extracellular space] <-> pyruvate [periplasm]
   Genes: EGCKKBID_03829 or EGCKKBID_04536 or EGCKKBID_00377 or EGCKKBID_01214

93. sulfoaceate transport via diffusion (extracellular to periplasm)
   sulfonatoacetate [extracellular space] <-> sulfonatoacetate [periplasm]
   Genes: EGCKKBID_00377 or EGCKKBID_01214 or EGCKKBID_03829 or EGCKKBID_04536

94. D-serine transport via diffusion (extracellular to periplasm)
   D-serine [extracellular space] <-> D-serine [periplasm]
   Genes: EGCKKBID_03829 or EGCKKBID_04536 or EGCKKBID_00377 or EGCKKBID_01214

95. L-serine transport via diffusion (extracellular to periplasm)
   L-serine [extracellular space] <-> L-serine [periplasm]
   Genes: EGCKKBID_03829 or EGCKKBID_04536 or EGCKKBID_00377 or EGCKKBID_01214

96. nitric oxide transport via diffusion (extracellular to periplasm)
   nitric oxide [extracellular space] <-> nitric oxide [periplasm]
   Genes: EGCKKBID_03829 or EGCKKBID_04536 or EGCKKBID_00377 or EGCKKBID_01214

97. nitrious oxide transport via diffusion (extracellular to periplasm)
   dinitrogen oxide [extracellular space] <-> dinitrogen oxide [periplasm]
   Genes: EGCKKBID_03829 or EGCKKBID_04536 or EGCKKBID_00377 or EGCKKBID_01214

98. phenethylamine transport via diffusion (extracellular to periplasm)
   2-phenylethanaminium [extracellular space] <-> 2-phenylethanaminium [periplasm]
   Genes: EGCKKBID_03829 or EGCKKBID_04536 or EGCKKBID_00377 or EGCKKBID_01214

99. phenethylacetaldehyde transport via diffusion (extracellular to periplasm)
   phenylacetaldehyde [extracellular space] <-> phenylacetaldehyde [periplasm]
   Genes: EGCKKBID_03829 or EGCKKBID_04536 or EGCKKBID_00377 or EGCKKBID_01214

100. N-acetyl-D-galactosamine 1-phosphate transport via diffusion (extracellular to periplasm)
   N-acetyl-alpha-D-galactosamine 1-phosphate(2-) [extracellular space] <-> N-acetyl-alpha-D-galactosamine 1-phosphate(2-) [periplasm]
   Genes: EGCKKBID_03829 or EGCKKBID_04536 or EGCKKBID_00377 or EGCKKBID_01214

101. N-acetyl-D-galactosamine transport via diffusion (extracellular to periplasm)
   N-acetyl-alpha-D-galactosamine [extracellular space] <-> N-acetyl-alpha-D-galactosamine [periplasm]
   Genes: EGCKKBID_03829 or EGCKKBID_04536 or EGCKKBID_00377 or EGCKKBID_01214

102. D-glucuronate 1-phosphate transport via diffusion (extracellular to periplasm)
   1-phosphonato-alpha-D-glucuronate(3-) [extracellular space] <-> 1-phosphonato-alpha-D-glucuronate(3-) [periplasm]
   Genes: EGCKKBID_03829 or EGCKKBID_04536 or EGCKKBID_00377 or EGCKKBID_01214

103. UDP-D-glucuronate transport via diffusion (extracellular to periplasm)
   UDP-alpha-D-glucuronate(3-) [extracellular space] <-> UDP-alpha-D-glucuronate(3-) [periplasm]
   Genes: EGCKKBID_03829 or EGCKKBID_04536 or EGCKKBID_00377 or EGCKKBID_01214

104. isethionate transport via diffusion (extracellular to periplasm)
   isethionate [extracellular space] <-> isethionate [periplasm]
   Genes: EGCKKBID_03829 or EGCKKBID_04536 or EGCKKBID_00377 or EGCKKBID_01214

105. UDPglucose transport via diffusion (extracellular to periplasm)
   UDP-alpha-D-glucose(2-) [extracellular space] <-> UDP-alpha-D-glucose(2-) [periplasm]
   Genes: EGCKKBID_03829 or EGCKKBID_04536 or EGCKKBID_00377 or EGCKKBID_01214

106. UDPgalactose transport via diffusion (extracellular to periplasm)
   UDP-alpha-D-galactose(2-) [extracellular space] <-> UDP-alpha-D-galactose(2-) [periplasm]
   Genes: EGCKKBID_04536 or EGCKKBID_00377 or EGCKKBID_01214 or EGCKKBID_03829

107. N-acetyl-D-glucosamine 1-phosphate transport via diffusion (extracellular to periplasm)
   N-acetyl-alpha-D-glucosamine 1-phosphate(2-) [extracellular space] <-> N-acetyl-alpha-D-glucosamine 1-phosphate(2-) [periplasm]
   Genes: EGCKKBID_03829 or EGCKKBID_04536 or EGCKKBID_00377 or EGCKKBID_01214

108. UDP-N-acetyl-D-glucosamine transport via diffusion (extracellular to periplasm)
   UDP-N-acetyl-alpha-D-glucosamine(2-) [extracellular space] <-> UDP-N-acetyl-alpha-D-glucosamine(2-) [periplasm]
   Genes: EGCKKBID_03829 or EGCKKBID_04536 or EGCKKBID_00377 or EGCKKBID_01214

109. UDP-N-acetyl-D-galactosamine transport via diffusion (extracellular to periplasm)
   UDP-N-acetyl-alpha-D-galactosamine(2-) [extracellular space] <-> UDP-N-acetyl-alpha-D-galactosamine(2-) [periplasm]
   Genes: EGCKKBID_03829 or EGCKKBID_04536 or EGCKKBID_00377 or EGCKKBID_01214

110. Cyanide transport via diffusion (extracellular to periplasm)
   hydrogen cyanide [extracellular space] <-> hydrogen cyanide [periplasm]
   Genes: EGCKKBID_03829 or EGCKKBID_04536 or EGCKKBID_00377 or EGCKKBID_01214

111. sulfite transport via diffusion (extracellular to periplasm)
   sulfite [extracellular space] <-> sulfite [periplasm]
   Genes: EGCKKBID_03829 or EGCKKBID_04536 or EGCKKBID_00377 or EGCKKBID_01214

112. Thiocyanate transport via diffusion (extracellular to periplasm)
   thiocyanate [extracellular space] <-> thiocyanate [periplasm]
   Genes: EGCKKBID_03829 or EGCKKBID_04536 or EGCKKBID_00377 or EGCKKBID_01214

113. L-methionine S-oxide diffusion (extracellular)
   L-methionine (S)-S-oxide [extracellular space] <-> L-methionine (S)-S-oxide [periplasm]
   Genes: EGCKKBID_03829 or EGCKKBID_04536 or EGCKKBID_00377 or EGCKKBID_01214

114. L-methionine R-oxide diffusion (extracellular)
   L-methionine (R)-S-oxide [extracellular space] <-> L-methionine (R)-S-oxide [periplasm]
   Genes: EGCKKBID_03829 or EGCKKBID_04536 or EGCKKBID_00377 or EGCKKBID_01214

115. 3UMP transport via diffusion (extracellular to periplasm)
   3'-UMP(2-) [extracellular space] <-> 3'-UMP(2-) [periplasm]
   Genes: EGCKKBID_03829 or EGCKKBID_04536 or EGCKKBID_00377 or EGCKKBID_01214

116. methanesulfonate transport via diffusion (extracellular to periplasm)
   methanesulfonate [extracellular space] <-> methanesulfonate [periplasm]
   Genes: EGCKKBID_03829 or EGCKKBID_04536 or EGCKKBID_00377 or EGCKKBID_01214

117. 3GMP transport via diffusion (extracellular to periplasm)
   guanosine 3'-monophosphate(2-) [extracellular space] <-> guanosine 3'-monophosphate(2-) [periplasm]
   Genes: EGCKKBID_03829 or EGCKKBID_04536 or EGCKKBID_00377 or EGCKKBID_01214

118. sulfate transport via diffusion (extracellular to periplasm)
   sulfate [extracellular space] <-> sulfate [periplasm]
   Genes: EGCKKBID_03829 or EGCKKBID_04536 or EGCKKBID_00377 or EGCKKBID_01214

119. dopamine transport via diffusion (extracellular to periplasm)
   dopaminium(1+) [extracellular space] <-> dopaminium(1+) [periplasm]
   Genes: EGCKKBID_03829 or EGCKKBID_04536 or EGCKKBID_00377 or EGCKKBID_01214

120. 4-hydroxyphenylacetaldehyde transport via diffusion (extracellular to periplasm)
   (4-hydroxyphenyl)acetaldehyde [extracellular space] <-> (4-hydroxyphenyl)acetaldehyde [periplasm]
   Genes: EGCKKBID_03829 or EGCKKBID_04536 or EGCKKBID_00377 or EGCKKBID_01214

121. spermidine transport via diffusion (extracellular to periplasm)
   spermidine(3+) [extracellular space] <-> spermidine(3+) [periplasm]
   Genes: EGCKKBID_01214 or EGCKKBID_03829 or EGCKKBID_04536 or EGCKKBID_00377

122. ethanolamine transport via diffusion (extracellular)
   ethanolaminium(1+) [extracellular space] <-> ethanolaminium(1+) [periplasm]
   Genes: EGCKKBID_03829 or EGCKKBID_04536 or EGCKKBID_00377 or EGCKKBID_01214

123. glycerophosphserine transport via diffusion (extracellular to periplasm)
   sn-glycero-3-phosphoserine(1-) [extracellular space] <-> sn-glycero-3-phosphoserine(1-) [periplasm]
   Genes: EGCKKBID_03829 or EGCKKBID_04536 or EGCKKBID_00377 or EGCKKBID_01214

124. succinate transport via diffusion (extracellular to periplasm)
   succinate(2-) [extracellular space] <-> succinate(2-) [periplasm]
   Genes: EGCKKBID_03829 or EGCKKBID_04536 or EGCKKBID_00377 or EGCKKBID_01214

125. sucrose transport transport via diffusion (extracellular to periplasm)
   sucrose [extracellular space] <-> sucrose [periplasm]
   Genes: EGCKKBID_03829 or EGCKKBID_04536 or EGCKKBID_00377 or EGCKKBID_01214

126. Glycerol-2-phosphate transport via diffusion (extracellular to periplasm)
   glycerol 2-phosphate(2-) [extracellular space] <-> glycerol 2-phosphate(2-) [periplasm]
   Genes: EGCKKBID_03829 or EGCKKBID_04536 or EGCKKBID_00377 or EGCKKBID_01214

127. phospho-L-serine transport via diffusion (extracellular to periplasm)
   O-phosphonato-L-serine(2-) [extracellular space] <-> O-phosphonato-L-serine(2-) [periplasm]
   Genes: EGCKKBID_03829 or EGCKKBID_04536 or EGCKKBID_00377 or EGCKKBID_01214

128. Tartrate transport via diffusion (extracellular to periplasm)
   L-tartrate(2-) [extracellular space] <-> L-tartrate(2-) [periplasm]
   Genes: EGCKKBID_03829 or EGCKKBID_04536 or EGCKKBID_00377 or EGCKKBID_01214

129. Ribose 5-phosphate transport via diffusion (extracellular to periplasm)
   D-ribofuranose 5-phosphate(2-) [extracellular space] <-> D-ribofuranose 5-phosphate(2-) [periplasm]
   Genes: EGCKKBID_03829 or EGCKKBID_04536 or EGCKKBID_00377 or EGCKKBID_01214

130. phospho-L-threonine transport via diffusion (extracellular to periplasm)
   O-phosphonato-L-threonine(2-) [extracellular space] <-> O-phosphonato-L-threonine(2-) [periplasm]
   Genes: EGCKKBID_03829 or EGCKKBID_04536 or EGCKKBID_00377 or EGCKKBID_01214

131. phopho-L-tyrosine transport via diffusion (extracellular to periplasm)
   O(4)-phosphonatotyrosine(2-) [extracellular space] <-> O(4)-phosphonatotyrosine(2-) [periplasm]
   Genes: EGCKKBID_03829 or EGCKKBID_04536 or EGCKKBID_00377 or EGCKKBID_01214

132. taurine transport via diffusion (extracellular to periplasm)
   taurine [extracellular space] <-> taurine [periplasm]
   Genes: EGCKKBID_03829 or EGCKKBID_04536 or EGCKKBID_00377 or EGCKKBID_01214

133. L-threonine transport via diffusion (extracellular to periplasm)
   L-threonine zwitterion [extracellular space] <-> L-threonine zwitterion [periplasm]
   Genes: EGCKKBID_03829 or EGCKKBID_04536 or EGCKKBID_00377 or EGCKKBID_01214

134. thymidine transport via diffusion (extracellular to periplasm)
   thymidine [extracellular space] <-> thymidine [periplasm]
   Genes: EGCKKBID_03829 or EGCKKBID_04536 or EGCKKBID_00377 or EGCKKBID_01214

135. citrate transport via diffusion (extracellular to periplasm)
   citrate(3-) [extracellular space] <-> citrate(3-) [periplasm]
   Genes: EGCKKBID_03829 or EGCKKBID_04536 or EGCKKBID_00377 or EGCKKBID_01214

136. N-Acetyl-D-glucosamine transport via diffusion (extracellular to periplasm)
   N-acetyl-D-glucosamine [extracellular space] <-> N-acetyl-D-glucosamine [periplasm]
   Genes: EGCKKBID_03829 or EGCKKBID_04536 or EGCKKBID_00377 or EGCKKBID_01214

137. D-methionine transport via diffusion (extracellular to periplasm)
   D-Methionine [extracellular space] <-> D-Methionine [periplasm]
   Genes: EGCKKBID_03829 or EGCKKBID_04536 or EGCKKBID_00377 or EGCKKBID_01214

138. L-methionine transport via diffusion (extracellular to periplasm)
   L-methionine [extracellular space] <-> L-methionine [periplasm]
   Genes: EGCKKBID_03829 or EGCKKBID_04536 or EGCKKBID_00377 or EGCKKBID_01214